Viral life cycle - HIV-1 - Escherichia coli O81 ED1a (commensal)
KEGG pathway ecq03250
Organism: Escherichia coli O81 ED1a (commensal) (Prokaryotes > Bacteria > Enterobacteria > Escherichia)
Projected from a reference pathway through KEGG orthologs, so not all of it need apply to this organism.
Class: Genetic Information Processing > Information processing in viruses

[Genes]
  ppiA (ECED1_4027): peptidyl-prolyl cis-trans isomerase A (rotamase A) [K03767; EC 5.2.1.8]
